Pathway: Carbon metabolism - Aquella oligotrophica
KEGG pathway nba01200
Organism: Aquella oligotrophica (Prokaryotes > Bacteria > Betaproteobacteria > Aquella)
The steps and any description are KEGG's general ones. This genome's genes are matched to them by orthology.
Class: Pathway map

Carbon metabolism is the most basic aspect of life. This map presents an overall view of central carbon metabolism, where the number of carbons is shown for each compound denoted by a circle, excluding a cofactor (CoA, CoM, THF, or THMPT) that is replaced by an asterisk. The map contains carbon utilization pathways of glycolysis (map00010), pentose phosphate pathway (map00030), and citrate cycle (map00020), and six known carbon fixation pathways (map00710 and map00720) as well as some pathways of methane metabolism (map00680). The six carbon fixation pathways are: (1) reductive pentose phosphate cycle (Calvin cycle) in plants and cyanobacteria that perform oxygenic photosynthesis, (2) reductive citrate cycle in photosynthetic green sulfur bacteria and some chemolithoautotrophs, (3) 3-hydroxypropionate bi-cycle in photosynthetic green nonsulfur bacteria, two variants of 4-hydroxybutyrate pathways in Crenarchaeota called (4) hydroxypropionate-hydroxybutyrate cycle and (5) dicarboxylate-hydroxybutyrate cycle, and (6) reductive acetyl-CoA pathway in methanogenic bacteria.

## Glycolysis (Embden-Meyerhof pathway), glucose => pyruvate (module M00001, complete in this genome)
1) alpha-D-Glucose => alpha-D-Glucose 6-phosphate. ATP + alpha-D-Glucose <=> ADP + alpha-D-Glucose 6-phosphate (R01786, EC 2.7.1.2). Catalysed by glucokinase: CUN60_10500; glucokinase: CUN60_04065.
2) alpha-D-Glucose 6-phosphate <=> D-Fructose 6-phosphate (R13199, EC 5.3.1.9). Catalysed by glucose-6-phosphate isomerase: CUN60_05325.
3) D-Fructose 6-phosphate => D-Fructose 1,6-bisphosphate. ATP + D-Fructose 6-phosphate <=> ADP + D-Fructose 1,6-bisphosphate (R00756, EC 2.7.1.11). Catalysed by ATP-dependent phosphofructokinase / diphosphate-dependent phosphofructokinase: CUN60_09200.
4) D-Fructose 1,6-bisphosphate <=> Glycerone phosphate + D-Glyceraldehyde 3-phosphate (R01068, EC 4.1.2.13). Catalysed by fructose-bisphosphate aldolase, class II: CUN60_05335.
5) Glycerone phosphate <=> D-Glyceraldehyde 3-phosphate. D-Glyceraldehyde 3-phosphate <=> Glycerone phosphate (R01015, EC 5.3.1.1). Catalysed by triosephosphate isomerase (TIM): tpiA (CUN60_03370).
6) D-Glyceraldehyde 3-phosphate <=> 3-Phospho-D-glyceroyl phosphate. D-Glyceraldehyde 3-phosphate + Orthophosphate + NAD+ <=> 3-Phospho-D-glyceroyl phosphate + NADH + H+ (R01061, EC 1.2.1.12). Catalysed by glyceraldehyde 3-phosphate dehydrogenase (phosphorylating): gap (CUN60_04220).
7) 3-Phospho-D-glyceroyl phosphate <=> 3-Phospho-D-glycerate. ATP + 3-Phospho-D-glycerate <=> ADP + 3-Phospho-D-glyceroyl phosphate (R01512, EC 2.7.2.3). Catalysed by phosphoglycerate kinase: pgk (CUN60_02505).
8) 3-Phospho-D-glycerate <=> 2-Phospho-D-glycerate. 2-Phospho-D-glycerate <=> 3-Phospho-D-glycerate (R01518, EC 5.4.2.12). Catalysed by 2,3-bisphosphoglycerate-independent phosphoglycerate mutase: CUN60_03880.
9) 2-Phospho-D-glycerate <=> Phosphoenolpyruvate. 2-Phospho-D-glycerate <=> Phosphoenolpyruvate + H2O (R00658, EC 4.2.1.11). Catalysed by enolase 1/2/3: CUN60_08385.
10) Phosphoenolpyruvate => Pyruvate. ATP + Pyruvate <=> ADP + Phosphoenolpyruvate (R00200, EC 2.7.1.40). Catalysed by pyruvate kinase: pyk (CUN60_09785).

## Citrate cycle (TCA cycle, Krebs cycle) (module M00009, complete in this genome)
1) Acetyl-CoA + Oxaloacetate <=> Citrate. Citrate + CoA <=> Acetyl-CoA + H2O + Oxaloacetate (R00351, EC 2.3.3.1). Catalysed by citrate synthase: gltA (CUN60_10370).
2) Citrate => Isocitrate. Citrate <=> cis-Aconitate + H2O (R01325, EC 4.2.1.3). Catalysed by aconitate hydratase: acnA (CUN60_00500). Then: Isocitrate <=> cis-Aconitate + H2O (R01900, EC 4.2.1.3). Catalysed by aconitate hydratase: acnA. Alternatively: Citrate <=> Isocitrate (R01324, EC 4.2.1.3). Catalysed by aconitate hydratase: acnA.
3) Isocitrate => 2-Oxoglutarate. Isocitrate + NADP+ <=> Oxalosuccinate + NADPH + H+ (R01899, EC 1.1.1.42). Catalysed by isocitrate dehydrogenase: CUN60_02420. Then: Oxalosuccinate <=> 2-Oxoglutarate + CO2 (R00268, EC 1.1.1.42). Catalysed by isocitrate dehydrogenase: CUN60_02420. Alternatively: Isocitrate + NADP+ <=> 2-Oxoglutarate + CO2 + NADPH + H+ (R00267, EC 1.1.1.42). Catalysed by isocitrate dehydrogenase: CUN60_02420.
4) 2-Oxoglutarate + Enzyme N6-(lipoyl)lysine => [Dihydrolipoyllysine-residue succinyltransferase] S-succinyldihydrolipoyllysine. 2-Oxoglutarate + Thiamin diphosphate <=> 3-Carboxy-1-hydroxypropyl-ThPP + CO2 (R00621, EC 1.2.4.2). Catalysed by 2-oxoglutarate dehydrogenase E1 component: sucA (CUN60_10360). Then: 3-Carboxy-1-hydroxypropyl-ThPP + Enzyme N6-(lipoyl)lysine <=> [Dihydrolipoyllysine-residue succinyltransferase] S-succinyldihydrolipoyllysine + Thiamin diphosphate (R03316, EC 1.2.4.2). Catalysed by 2-oxoglutarate dehydrogenase E1 component: sucA. Alternatively: 2-Oxoglutarate + Enzyme N6-(lipoyl)lysine <=> [Dihydrolipoyllysine-residue succinyltransferase] S-succinyldihydrolipoyllysine + CO2 (R01700, EC 1.2.4.2). Catalysed by 2-oxoglutarate dehydrogenase E1 component: sucA.
5) [Dihydrolipoyllysine-residue succinyltransferase] S-succinyldihydrolipoyllysine => Succinyl-CoA + Enzyme N6-(dihydrolipoyl)lysine. Succinyl-CoA + Enzyme N6-(dihydrolipoyl)lysine <=> CoA + [Dihydrolipoyllysine-residue succinyltransferase] S-succinyldihydrolipoyllysine (R02570, EC 2.3.1.61). Catalysed by 2-oxoglutarate dehydrogenase E2 component (dihydrolipoamide succinyltransferase): CUN60_10345.
6) Enzyme N6-(dihydrolipoyl)lysine => Enzyme N6-(lipoyl)lysine. Enzyme N6-(dihydrolipoyl)lysine + NAD+ <=> Enzyme N6-(lipoyl)lysine + NADH + H+ (R07618, EC 1.8.1.4). Catalysed by dihydrolipoyl dehydrogenase: lpdA (CUN60_01685), lpdA (CUN60_10325).
7) Succinyl-CoA <=> Succinate. ATP + Succinate + CoA <=> ADP + Orthophosphate + Succinyl-CoA (R00405, EC 6.2.1.5). Catalysed by succinyl-CoA synthetase alpha subunit: CUN60_00890; succinyl-CoA synthetase beta subunit: CUN60_00895.
8) Succinate <=> Fumarate. Quinone + Succinate <=> Hydroquinone + Fumarate (R02164, EC 1.3.5.1). Catalysed by succinate dehydrogenase flavoprotein subunit: sdhA (CUN60_10380); succinate dehydrogenase iron-sulfur subunit: sdhB (CUN60_10375); succinate dehydrogenase cytochrome b subunit: sdhC (CUN60_10390); succinate dehydrogenase membrane anchor subunit: sdhD (CUN60_10385).
9) Fumarate <=> (S)-Malate. (S)-Malate <=> Fumarate + H2O (R01082, EC 4.2.1.2). Catalysed by fumarate hydratase, class I: CUN60_05390; fumarate hydratase, class II: fumC (CUN60_03895).
10) (S)-Malate <=> Oxaloacetate. (S)-Malate + NAD+ <=> Oxaloacetate + NADH + H+ (R00342, EC 1.1.1.37). Catalysed by malate dehydrogenase: CUN60_00190.

## Pentose phosphate pathway, non-oxidative phase, fructose-6P => ribose-5P (module M00007, complete in this genome)
1) D-Fructose 6-phosphate + D-Glyceraldehyde 3-phosphate <=> D-Erythrose 4-phosphate + D-Xylulose 5-phosphate (R01067, EC 2.2.1.1). Catalysed by transketolase: tkt (CUN60_04215).
2) D-Erythrose 4-phosphate + D-Fructose 6-phosphate <=> Sedoheptulose 7-phosphate + D-Glyceraldehyde 3-phosphate. Sedoheptulose 7-phosphate + D-Glyceraldehyde 3-phosphate <=> D-Erythrose 4-phosphate + D-Fructose 6-phosphate (R08575, EC 2.2.1.2). Catalysed by transaldolase: tal (CUN60_11900).
3) Sedoheptulose 7-phosphate + D-Glyceraldehyde 3-phosphate <=> D-Ribose 5-phosphate + D-Xylulose 5-phosphate (R01641, EC 2.2.1.1). Catalysed by transketolase: tkt.
4) D-Xylulose 5-phosphate <=> D-Ribulose 5-phosphate. D-Ribulose 5-phosphate <=> D-Xylulose 5-phosphate (R01529, EC 5.1.3.1). Catalysed by ribulose-phosphate 3-epimerase: CUN60_07430.
5) D-Ribulose 5-phosphate <=> D-Ribose 5-phosphate. D-Ribose 5-phosphate <=> D-Ribulose 5-phosphate (R01056, EC 5.3.1.6). Catalysed by ribose 5-phosphate isomerase A: CUN60_04935.

## Entner-Doudoroff pathway, glucose-6P => glyceraldehyde-3P + pyruvate (module M00008, complete in this genome)
1) beta-D-Glucose 6-phosphate => D-Glucono-1,5-lactone 6-phosphate. beta-D-Glucose 6-phosphate + NADP+ <=> D-Glucono-1,5-lactone 6-phosphate + NADPH + H+ (R02736, EC 1.1.1.363, 1.1.1.49). Catalysed by glucose-6-phosphate 1-dehydrogenase: zwf (CUN60_07470).
2) D-Glucono-1,5-lactone 6-phosphate => 6-Phospho-D-gluconate. D-Glucono-1,5-lactone 6-phosphate + H2O <=> 6-Phospho-D-gluconate (R02035, EC 3.1.1.31). Catalysed by 6-phosphogluconolactonase: pgl (CUN60_10495).
3) 6-Phospho-D-gluconate => 2-Dehydro-3-deoxy-6-phospho-D-gluconate. 6-Phospho-D-gluconate <=> 2-Dehydro-3-deoxy-6-phospho-D-gluconate + H2O (R02036, EC 4.2.1.12). Catalysed by phosphogluconate dehydratase: CUN60_07695.
4) 2-Dehydro-3-deoxy-6-phospho-D-gluconate <=> D-Glyceraldehyde 3-phosphate + Pyruvate (R05605, EC 4.1.2.14). Catalysed by 2-dehydro-3-deoxyphosphogluconate aldolase / (4S)-4-hydroxy-2-oxoglutarate aldolase: CUN60_07690.

## Glycine cleavage system (module M00621, complete in this genome)
1) Glycine + Lipoylprotein <=> [Protein]-S8-aminomethyldihydrolipoyllysine + CO2 (R03425, EC 1.4.4.2). Catalysed by glycine cleavage system P protein (glycine dehydrogenase): gcvP (CUN60_00105).
2) [Protein]-S8-aminomethyldihydrolipoyllysine + Tetrahydrofolate <=> Dihydrolipoylprotein + 5,10-Methylenetetrahydrofolate + Ammonia (R04125, EC 2.1.2.10). Catalysed by glycine cleavage system T protein (aminomethyltransferase): gcvT (CUN60_00115).
3) Dihydrolipoylprotein => Lipoylprotein. Dihydrolipoylprotein + NAD+ <=> Lipoylprotein + NADH + H+ (R03815, EC 1.8.1.4). Catalysed by dihydrolipoyl dehydrogenase: lpdA.
4) From the substrate of step 2: Glycine + Tetrahydrofolate => Ammonia + 5,10-Methylenetetrahydrofolate. Glycine + Tetrahydrofolate + NAD+ <=> 5,10-Methylenetetrahydrofolate + Ammonia + CO2 + NADH + H+ (R01221, EC 1.4.1.27). Catalysed by glycine cleavage system P protein (glycine dehydrogenase): gcvP; dihydrolipoyl dehydrogenase: lpdA; glycine cleavage system T protein (aminomethyltransferase): gcvT; glycine cleavage system H protein: gcvH (CUN60_00110).

## Cysteine biosynthesis, serine => cysteine (module M00021, complete in this genome)
1) L-Serine => O-Acetyl-L-serine. L-Serine + Acetyl-CoA <=> O-Acetyl-L-serine + CoA (R00586, EC 2.3.1.30). Catalysed by serine O-acetyltransferase: CUN60_10665.
2) O-Acetyl-L-serine + Hydrogen sulfide => L-Cysteine. O-Acetyl-L-serine + Hydrogen sulfide <=> L-Cysteine + Acetate (R00897, EC 2.5.1.47). Catalysed by cysteine synthase: CUN60_08015, cysK (CUN60_10660).

## Phosphate acetyltransferase-acetate kinase pathway, acetyl-CoA => acetate (module M00579, complete in this genome)
1) Acetyl-CoA <=> Acetyl phosphate. Acetyl-CoA + Orthophosphate <=> CoA + Acetyl phosphate (R00230, EC 2.3.1.8). Catalysed by phosphate acetyltransferase: CUN60_04745, CUN60_10695.
2) Acetyl phosphate <=> Acetate. ATP + Acetate <=> ADP + Acetyl phosphate (R00315, EC 2.7.2.1). Catalysed by acetate kinase: CUN60_02055, CUN60_10690.

## Formaldehyde assimilation, serine pathway (module M00346, partly present)
1) Glycine => L-Serine. 5,10-Methylenetetrahydrofolate + Glycine + H2O <=> Tetrahydrofolate + L-Serine (R00945, EC 2.1.2.1). Catalysed by glycine hydroxymethyltransferase: glyA (CUN60_11490).
2) L-Serine => Hydroxypyruvate. Reaction R00588. No gene is listed for this step.
3) Hydroxypyruvate => D-Glycerate. D-Glycerate + NAD+ <=> Hydroxypyruvate + NADH + H+ (R01388, EC 1.1.1.29). Catalysed by glycerate dehydrogenase: CUN60_09925.
4) D-Glycerate => 2-Phospho-D-glycerate. Reaction R08572. No gene is listed for this step.
5) 2-Phospho-D-glycerate <=> Phosphoenolpyruvate. Reaction R00658 (CUN60_08385), as in step 9 of module M00001.
6) Phosphoenolpyruvate => Oxaloacetate. Orthophosphate + Oxaloacetate <=> H2O + Phosphoenolpyruvate + CO2 (R00345, EC 4.1.1.31). Catalysed by phosphoenolpyruvate carboxylase: CUN60_08900.
7) Oxaloacetate <=> (S)-Malate. Reaction R00342 (CUN60_00190), as in step 10 of module M00009.
8) (S)-Malate => L-Malyl-CoA. Reaction R01256. No gene is listed for this step.
9) L-Malyl-CoA <=> Glyoxylate. Reaction R00473. No gene is listed for this step.
10) Glyoxylate => Glycine. Reaction R00588. No gene is listed for this step.

## Serine biosynthesis, glycerate-3P => serine (module M00020, partly present)
1) 3-Phospho-D-glycerate => 3-Phosphonooxypyruvate. 3-Phospho-D-glycerate + NAD+ <=> 3-Phosphonooxypyruvate + NADH + H+ (R01513, EC 1.1.1.95). Catalysed by D-3-phosphoglycerate dehydrogenase / 2-oxoglutarate reductase: CUN60_10050.
2) 3-Phosphonooxypyruvate => O-Phospho-L-serine. O-Phospho-L-serine + 2-Oxoglutarate <=> 3-Phosphonooxypyruvate + L-Glutamate (R04173, EC 2.6.1.52). Catalysed by phosphoserine aminotransferase: CUN60_12185.
3) O-Phospho-L-serine => L-Serine. Reaction R00582. No gene is listed for this step.

## Further reactions
Acetyl-CoA => Malonyl-CoA. ATP + Acetyl-CoA + HCO3- <=> ADP + Orthophosphate + Malonyl-CoA (R00742, EC 6.4.1.2). Catalysed by acetyl-CoA carboxylase, biotin carboxylase subunit: accC (CUN60_05955); acetyl-CoA carboxylase carboxyl transferase subunit alpha: CUN60_03860; acetyl-CoA carboxylase carboxyl transferase subunit beta: CUN60_05395; acetyl-CoA carboxylase biotin carboxyl carrier protein: CUN60_05960.
(S)-3-Hydroxybutanoyl-CoA <=> Acetoacetyl-CoA. (S)-3-Hydroxybutanoyl-CoA + NAD+ <=> Acetoacetyl-CoA + NADH + H+ (R01975, EC 1.1.1.35). Catalysed by 3-hydroxyacyl-CoA dehydrogenase: CUN60_10870.
Acetoacetyl-CoA <=> Acetyl-CoA. 2 Acetyl-CoA <=> CoA + Acetoacetyl-CoA (R00238, EC 2.3.1.9). Catalysed by acetyl-CoA C-acetyltransferase: CUN60_01815.
Pyruvate => Phosphoenolpyruvate. ATP + Pyruvate + H2O <=> AMP + Phosphoenolpyruvate + Orthophosphate (R00199, EC 2.7.9.2). Catalysed by pyruvate, water dikinase: CUN60_12130.
Acetoacetyl-CoA <=> (R)-3-Hydroxybutanoyl-CoA. (R)-3-Hydroxybutanoyl-CoA + NADP+ <=> Acetoacetyl-CoA + NADPH + H+ (R01977, EC 1.1.1.36). Catalysed by acetoacetyl-CoA reductase: CUN60_12740.
D-Erythrose 4-phosphate + Glycerone phosphate => Sedoheptulose 1,7-bisphosphate. Sedoheptulose 1,7-bisphosphate <=> Glycerone phosphate + D-Erythrose 4-phosphate (R01829, EC 4.1.2.13). Catalysed by fructose-bisphosphate aldolase, class II: CUN60_05335.
beta-D-Glucose 6-phosphate => D-Glucono-1,5-lactone 6-phosphate. beta-D-Glucose 6-phosphate + NAD+ <=> D-Glucono-1,5-lactone 6-phosphate + NADH + H+ (R10907, EC 1.1.1.363). Catalysed by glucose-6-phosphate 1-dehydrogenase: zwf.
(S)-Malate <=> Pyruvate. (S)-Malate + NAD+ <=> Pyruvate + CO2 + NADH + H+ (R00214, EC 1.1.1.38). Catalysed by malate dehydrogenase (oxaloacetate-decarboxylating): CUN60_02885.
Acetate => Acetyl-CoA. ATP + Acetate + CoA <=> AMP + Diphosphate + Acetyl-CoA (R00235, EC 6.2.1.1). Catalysed by acetyl-CoA synthetase: acs (CUN60_04945).
10-Formyltetrahydrofolate => 5,10-Methenyltetrahydrofolate. 5,10-Methenyltetrahydrofolate + H2O <=> 10-Formyltetrahydrofolate + H+ (R01655, EC 3.5.4.9). Catalysed by methylenetetrahydrofolate dehydrogenase (NADP+) / methenyltetrahydrofolate cyclohydrolase: CUN60_08580.
5,10-Methenyltetrahydrofolate => 5,10-Methylenetetrahydrofolate. 5,10-Methylenetetrahydrofolate + NADP+ <=> 5,10-Methenyltetrahydrofolate + NADPH (R01220, EC 1.5.1.5). Catalysed by methylenetetrahydrofolate dehydrogenase (NADP+) / methenyltetrahydrofolate cyclohydrolase: CUN60_08580.
5,10-Methylenetetrahydrofolate => 5-Methyltetrahydrofolate. 5-Methyltetrahydrofolate + NAD+ <=> 5,10-Methylenetetrahydrofolate + NADH + H+ (R07168, EC 1.5.1.54). Catalysed by methylenetetrahydrofolate reductase (NADH): CUN60_12685.
2-Dehydro-3-deoxy-D-gluconate => 2-Dehydro-3-deoxy-6-phospho-D-gluconate. ATP + 2-Dehydro-3-deoxy-D-gluconate <=> ADP + 2-Dehydro-3-deoxy-6-phospho-D-gluconate (R01541, EC 2.7.1.45). Catalysed by 2-dehydro-3-deoxygluconokinase: CUN60_10875.
(S)-Malate <=> Pyruvate + CO2. (S)-Malate + NADP+ <=> Pyruvate + CO2 + NADPH + H+ (R00216, EC 1.1.1.40). Catalysed by malate dehydrogenase (oxaloacetate-decarboxylating)(NADP+): CUN60_08295.
D-Ribose 5-phosphate <=> 5-Phospho-alpha-D-ribose 1-diphosphate. ATP + D-Ribose 5-phosphate <=> AMP + 5-Phospho-alpha-D-ribose 1-diphosphate (R01049, EC 2.7.6.1). Catalysed by ribose-phosphate pyrophosphokinase: CUN60_11915.
(Z)-But-2-ene-1,2,3-tricarboxylate <=> (2S,3R)-3-Hydroxybutane-1,2,3-tricarboxylate. (2S,3R)-3-Hydroxybutane-1,2,3-tricarboxylate <=> (Z)-But-2-ene-1,2,3-tricarboxylate + H2O (R04425, EC 4.2.1.99). Catalysed by aconitate hydratase A / 2-methylisocitrate dehydratase: acnA.
Pyruvate => Acetyl-CoA. Pyruvate + CoA + NAD+ <=> Acetyl-CoA + CO2 + NADH + H+ (R00209, EC 1.2.1.104). Catalysed by pyruvate dehydrogenase E1 component: aceE (CUN60_11895); dihydrolipoyl dehydrogenase: lpdA.
2-Oxoglutarate => Succinyl-CoA. 2-Oxoglutarate + CoA + NAD+ <=> Succinyl-CoA + CO2 + NADH + H+ (R08549, EC 1.2.1.105). Catalysed by 2-oxoglutarate dehydrogenase E1 component: sucA; dihydrolipoyl dehydrogenase: lpdA; 2-oxoglutarate dehydrogenase E2 component (dihydrolipoamide succinyltransferase): CUN60_10345.
alpha-D-Glucose 6-phosphate <=> beta-D-Fructose 6-phosphate (R02740, EC 5.3.1.9). Catalysed by glucose-6-phosphate isomerase: CUN60_05325.
L-Serine => Ammonia + Pyruvate. L-Serine <=> Pyruvate + Ammonia (R00220, EC 4.3.1.17). Catalysed by L-serine dehydratase: CUN60_01290.

## Modules complete in this genome
Cysteine biosynthesis, serine => cysteine (M00021)
Citrate cycle, first carbon oxidation, oxaloacetate => 2-oxoglutarate (M00010)
Citrate cycle, second carbon oxidation, 2-oxoglutarate => oxaloacetate (M00011)
Glycolysis, core module involving three-carbon compounds (M00002)
PRPP biosynthesis, ribose-5P => PRPP (M00005)
Glycolysis (Embden-Meyerhof pathway), glucose => pyruvate (M00001)
Pentose phosphate pathway, non-oxidative phase, fructose-6P => ribose-5P (M00007)
Entner-Doudoroff pathway, glucose-6P => glyceraldehyde-3P + pyruvate (M00008)
Citrate cycle (TCA cycle, Krebs cycle) (M00009)
Glycine cleavage system (M00621)
Phosphate acetyltransferase-acetate kinase pathway, acetyl-CoA => acetate (M00579)
CAM (Crassulacean acid metabolism), dark (M00168)
